Phosphatidylcholine Biosynthesis PC(18:1(11Z)/22:5(7Z,10Z,13Z,16Z,19Z)) (SMP0086915, PW087934)

Organism: Rattus norvegicus
Category: Metabolite Pathway / Metabolic

Description:
Phosphatidylcholines (PC) are a class of phospholipids that incorporate a phosphocholine headgroup into a diacylglycerol backbone. They are the most abundant phospholipid in eukaryotic cell membranes and has both structural and signalling roles. In eukaryotes, there exist two phosphatidylcholine biosynthesis pathways: the Kennedy pathway and the methylation pathway. The Kennedy pathway begins with the direct phosphorylation of free choline into phosphocholine followed by conversion into CDP-choline and subsequently phosphatidylcholine. It is the major synthesis route in animals. The methylation pathway involves the 3 successive methylations of phosphatidylethanolamine to form phosphatidylcholine. The first reaction of the Kennedy pathway involves the cytosol-localized enzyme choline/ethanolamine kinase catalyzing the conversion of choline into phosphocholine. Second, choline-phosphate cytidylyltransferase, localized to the endoplasmic reticulum membrane, catalyzes the conversion of phosphocholine to CDP-choline. Last, choline/ethanolaminephosphotransferase catalyzes phosphatidylcholine biosynthesis from CDP-choline. It requires either magnesium or manganese ions as cofactors. A parallel Kennedy pathway forms phosphatidylethanolamine from ethanolamine - the only difference being a different enzyme, ethanolamine-phosphate cytidylyltransferase, catalyzing the second step. Phosphatidylethanolamine is also synthesized from phosphatidylserine in the mitochondrial membrane by phosphatidylserine decarboxylase. Phosphatidylethanolamine funnels into the methylation pathway in which phosphatidylethanolamine N-methyltransferase (PEMT) then catalyzes three sequential N-methylation steps to convert phosphatidylethanolamine to phosphatidylcholine. PEMT uses S-adenosyl-L-methionine as a methyl donor.

Reactions and transport:
1. Ethanolamine + Adenosine triphosphate => Adenosine diphosphate + Hydrogen Ion + O-Phosphoethanolamine; enzyme: Choline/ethanolamine kinase (Chka); EC 2.7.1.82
2. Cytidine triphosphate + O-Phosphoethanolamine => CDP-Ethanolamine + Pyrophosphate; enzyme: Ethanolamine-phosphate cytidylyltransferase (Pcyt2); EC 2.7.7.14
3. DG(18:1(11Z)/22:5(7Z,10Z,13Z,16Z,19Z)/0:0) + CDP-Ethanolamine => Cytidine monophosphate + PE(18:1(11Z)/22:5(7Z,10Z,13Z,16Z,19Z)); enzyme: Cholinephosphotransferase 1 (Chpt1)
4. Transport: PE(18:1(11Z)/22:5(7Z,10Z,13Z,16Z,19Z)) [Endoplasmic Reticulum Membrane] => PE(18:1(11Z)/22:5(7Z,10Z,13Z,16Z,19Z)) [Mitochondrial membrane]
5. Transport: PE(18:1(11Z)/22:5(7Z,10Z,13Z,16Z,19Z)) [Mitochondrial Inner Membrane] => PE(18:1(11Z)/22:5(7Z,10Z,13Z,16Z,19Z)) [Mitochondrial membrane]
6. PE(18:1(11Z)/22:5(7Z,10Z,13Z,16Z,19Z)) + S-Adenosylmethionine => S-Adenosylhomocysteine + PE-NMe(18:1(11Z)/22:5(7Z,10Z,13Z,16Z,19Z)); enzyme: Phosphatidylethanolamine N-methyltransferase (Pemt)
7. PE-NMe(18:1(11Z)/22:5(7Z,10Z,13Z,16Z,19Z)) + S-Adenosylmethionine => S-Adenosylhomocysteine + PE-NMe2(18:1(11Z)/22:5(7Z,10Z,13Z,16Z,19Z)); enzyme: Phosphatidylethanolamine N-methyltransferase (Pemt); EC 2.1.1.71
8. S-Adenosylmethionine + PE-NMe2(18:1(11Z)/22:5(7Z,10Z,13Z,16Z,19Z)) => S-Adenosylhomocysteine + PC(18:1(11Z)/22:5(7Z,10Z,13Z,16Z,19Z)); enzyme: Phosphatidylethanolamine N-methyltransferase (Pemt); EC 2.1.1.71
9. Transport: PC(18:1(11Z)/22:5(7Z,10Z,13Z,16Z,19Z)) [Endoplasmic Reticulum Membrane] => PC(18:1(11Z)/22:5(7Z,10Z,13Z,16Z,19Z)) [Mitochondrial membrane]
10. Choline + Adenosine triphosphate => Adenosine diphosphate + Phosphorylcholine; enzyme: Choline/ethanolamine kinase (Chka)
11. Cytidine triphosphate + Phosphorylcholine => CDP-Choline + Pyrophosphate; enzyme: Choline-phosphate cytidylyltransferase (Pcyt1a); EC 2.7.7.15
12. DG(18:1(11Z)/22:5(7Z,10Z,13Z,16Z,19Z)/0:0) + CDP-Choline => Cytidine monophosphate + PC(18:1(11Z)/22:5(7Z,10Z,13Z,16Z,19Z)) + Hydrogen Ion; enzyme: Cholinephosphotransferase 1 (Chpt1)
13. PS(18:1(11Z)/22:5(7Z,10Z,13Z,16Z,19Z)) => Carbon dioxide + PE(18:1(11Z)/22:5(7Z,10Z,13Z,16Z,19Z)); enzyme: Phosphatidylserine decarboxylase proenzyme, mitochondrial (Pisd)

Proteins:
Phosphatidylethanolamine N-methyltransferase (Pemt, Q08388); Phosphatidylserine decarboxylase proenzyme, mitochondrial (Pisd, D3ZAW2); Choline-phosphate cytidylyltransferase A (Pcyt1a, P19836); Ethanolamine-phosphate cytidylyltransferase (Pcyt2, O88637); Choline kinase alpha (Chka, Q01134); Cholinephosphotransferase 1 (Chpt1, Q66H21)

Metabolites:
Adenosine diphosphate; Adenosine triphosphate; CDP-Choline; CDP-Ethanolamine; Carbon dioxide; Choline; Cytidine monophosphate; Cytidine triphosphate; DG(18:1(11Z)/22:5(7Z,10Z,13Z,16Z,19Z)/0:0); Ethanolamine; Hydrogen Ion; O-Phosphoethanolamine; PC(18:1(11Z)/22:5(7Z,10Z,13Z,16Z,19Z)); PE(18:1(11Z)/22:5(7Z,10Z,13Z,16Z,19Z)); PE-NMe(18:1(11Z)/22:5(7Z,10Z,13Z,16Z,19Z)); PE-NMe2(18:1(11Z)/22:5(7Z,10Z,13Z,16Z,19Z)); PS(18:1(11Z)/22:5(7Z,10Z,13Z,16Z,19Z)); Phosphorylcholine; Pyrophosphate; S-Adenosylhomocysteine; S-Adenosylmethionine

References:
PMID 10493918, PMID 15489334, PMID 22673903, PMID 2166941, PMID 8381041